Transport reactions in Homo sapiens (part 17 of 21)
Subsystem of blankName (saracardoso/Metabolic_Models), a genome-scale metabolic model of Homo sapiens. It holds 4034 reactions and 586 genes.

3169. Transport of ValPheArg, Extracellular
   H+ [extracellular] + Valyl-Phenylalanyl-Arginine [extracellular] => H+ [cytosol] + Valyl-Phenylalanyl-Arginine [cytosol]
   Genes: SLC15A1 or SLC15A2 Closed in the default model.

3170. Transport of ValProTrp, Extracellular
   H+ [extracellular] + Valyl-Prolyl-Tryptophan [extracellular] => H+ [cytosol] + Valyl-Prolyl-Tryptophan [cytosol]
   Genes: SLC15A1 or SLC15A2 Closed in the default model.

3171. Transport of ValSerArg, Extracellular
   H+ [extracellular] + Valyl-Seryl-Arginine [extracellular] => H+ [cytosol] + Valyl-Seryl-Arginine [cytosol]
   Genes: SLC15A1 or SLC15A2 Closed in the default model.

3172. Transport of ValTrpPhe, Extracellular
   H+ [extracellular] + Valyl-Tryptophanyl-Phenylalanine [extracellular] => H+ [cytosol] + Valyl-Tryptophanyl-Phenylalanine [cytosol]
   Genes: SLC15A1 or SLC15A2 Closed in the default model.

3173. Transport of ValTrpVal, Extracellular
   H+ [extracellular] + Valyl-Tryptophanyl-Valine [extracellular] => H+ [cytosol] + Valyl-Tryptophanyl-Valine [cytosol]
   Genes: SLC15A1 or SLC15A2 Closed in the default model.

3174. Transport of ValVal, Extracellular
   H+ [extracellular] + Valyl-Valine [extracellular] => H+ [cytosol] + Valyl-Valine [cytosol]
   Genes: SLC15A1 or SLC15A2 Closed in the default model.

3175. Transport of TrpGlyAsp, Extracellular
   H+ [extracellular] + Tryptophanyl-Glycyl-Aspartate [extracellular] => H+ [cytosol] + Tryptophanyl-Glycyl-Aspartate [cytosol]
   Genes: SLC15A1 or SLC15A2 Closed in the default model.

3176. Transport of 1-Gamma-Linolenoyl-Cholesterol, Cholesterol-Ester (18:3, Delta 6, 9, 12)
   1-Gamma-Linolenoyl-Cholesterol, Cholesterol-Ester (18:3, Delta 6, 9, 12) [extracellular] => 1-Gamma-Linolenoyl-Cholesterol, Cholesterol-Ester (18:3, Delta 6, 9, 12) [cytosol] Closed in the default model.

3177. Intracellular Transport of 1-Gamma-Linolenoyl-Cholesterol, Cholesterol-Ester (18:3, Delta 6, 9, 12)
   1-Gamma-Linolenoyl-Cholesterol, Cholesterol-Ester (18:3, Delta 6, 9, 12) [cytosol] => 1-Gamma-Linolenoyl-Cholesterol, Cholesterol-Ester (18:3, Delta 6, 9, 12) [lysosome] Closed in the default model.

3178. Transport of 1-Gamma-Linolenoyl-Cholesterol, Cholesterol-Ester (18:2, Delta 9, 12)
   1-Linoleoyl-Cholesterol, Cholesterol-Ester (18:2, Delta 9, 12) [extracellular] => 1-Linoleoyl-Cholesterol, Cholesterol-Ester (18:2, Delta 9, 12) [cytosol] Closed in the default model.

3179. Intracellular Transport of 1-Linoleoyl-Cholesterol, Cholesterol-Ester (18:2, Delta 9, 12)
   1-Linoleoyl-Cholesterol, Cholesterol-Ester (18:2, Delta 9, 12) [cytosol] => 1-Linoleoyl-Cholesterol, Cholesterol-Ester (18:2, Delta 9, 12) [lysosome] Closed in the default model.

3180. Transport of 1-Vaccenoyl-Cholesterol, Cholesterol-Ester (18:1, Delta 11)
   1-Vaccenoyl-Cholesterol, Cholesterol-Ester (18:1, Delta 11) [extracellular] => 1-Vaccenoyl-Cholesterol, Cholesterol-Ester (18:1, Delta 11) [cytosol] Closed in the default model.

3181. Intracellular Transport of 1-Vaccenoyl-Cholesterol, Cholesterol-Ester (18:1, Delta 11)
   1-Vaccenoyl-Cholesterol, Cholesterol-Ester (18:1, Delta 11) [cytosol] => 1-Vaccenoyl-Cholesterol, Cholesterol-Ester (18:1, Delta 11) [lysosome] Closed in the default model.

3182. Transport of 1-Timnodnoyl-Cholesterol, Cholesterol-Ester (20:5, Delta 5, 8, 11, 14, 17)
   1-Timnodnoyl-Cholesterol, Cholesterol-Ester (20:5, Delta 5,8,11,14,17) [extracellular] => 1-Timnodnoyl-Cholesterol, Cholesterol-Ester (20:5, Delta 5,8,11,14,17) [cytosol] Closed in the default model.

3183. Intracellular Transport of 1-Timnodnoyl-Cholesterol, Cholesterol-Ester (20:5, Delta 5, 8, 11, 14, 17)
   1-Timnodnoyl-Cholesterol, Cholesterol-Ester (20:5, Delta 5,8,11,14,17) [cytosol] => 1-Timnodnoyl-Cholesterol, Cholesterol-Ester (20:5, Delta 5,8,11,14,17) [lysosome] Closed in the default model.

3184. Transport of Cholesteryl Arachidonate, Cholesterol-Ester (20:4, Delta 5, 8, 11, 14)
   Cholesteryl Arachidonate, Cholesterol-Ester (20:4, Delta 5,8,11,14) [extracellular] => Cholesteryl Arachidonate, Cholesterol-Ester (20:4, Delta 5,8,11,14) [cytosol] Closed in the default model.

3185. Intracellular Transport of Cholesteryl Arachidonate, Cholesterol-Ester (20:4, Delta 5, 8, 11, 14)
   Cholesteryl Arachidonate, Cholesterol-Ester (20:4, Delta 5,8,11,14) [cytosol] => Cholesteryl Arachidonate, Cholesterol-Ester (20:4, Delta 5,8,11,14) [lysosome] Closed in the default model.

3186. Transport of Cholesteryl Docosahexanoate, Cholesterol-Ester (22:6, Delta 4, 7, 10, 13, 16, 19)
   Cholesteryl Docosahexanoate, Cholesterol-Ester (22:6, Delta 4,7,10,13,16,19) [extracellular] => Cholesteryl Docosahexanoate, Cholesterol-Ester (22:6, Delta 4,7,10,13,16,19) [cytosol] Closed in the default model.

3187. Intracellular Transport of Cholesteryl Docosahexanoate, Cholesterol-Ester (22:6, Delta 4, 7, 10, 13, 16, 19)
   Cholesteryl Docosahexanoate, Cholesterol-Ester (22:6, Delta 4,7,10,13,16,19) [cytosol] => Cholesteryl Docosahexanoate, Cholesterol-Ester (22:6, Delta 4,7,10,13,16,19) [lysosome] Closed in the default model.

3188. Transport of 3-Hydroxy Butyryl Carnitine
   3-Hydroxy Butyryl Carnitine [extracellular] => 3-Hydroxy Butyryl Carnitine [cytosol] Closed in the default model.

3189. Transport of 3-Hydroxydodecanoylcarnitine
   3-Hydroxydodecanoylcarnitine [extracellular] <=> 3-Hydroxydodecanoylcarnitine [cytosol]

3190. Transport of 3-Hydroxydecanoylcarnitine
   3-Hydroxydecanoylcarnitine [extracellular] <=> 3-Hydroxydecanoylcarnitine [cytosol]

3191. Transport of 3-Hydroxyhexadecenoylcarnitine
   3-Hydroxyhexadecenoylcarnitine [extracellular] <=> 3-Hydroxyhexadecenoylcarnitine [cytosol]

3192. Transport of 3-Hydroxyhexadecanoylcarnitine
   3-Hydroxyhexadecanoylcarnitine [extracellular] <=> 3-Hydroxyhexadecanoylcarnitine [cytosol]

3193. Transport of 3-Hydroxy-Isovaleryl Carnitine
   3-Hydroxy-Isovaleryl Carnitine [extracellular] <=> 3-Hydroxy-Isovaleryl Carnitine [cytosol]

3194. Transport of 3-Hydroxyoctadecadienoylcarnitine
   3-Hydroxyoctadecadienoylcarnitine [extracellular] <=> 3-Hydroxyoctadecadienoylcarnitine [cytosol]

3195. Transport of 3-Hydroxyoctadecanoyl Carnitine
   3-Hydroxyoctadecanoyl Carnitine [extracellular] <=> 3-Hydroxyoctadecanoyl Carnitine [cytosol]

3196. Transport of 3-Hydroxy-Octadecenoyl Carnitine
   3-Hydroxy-Octadecenoyl Carnitine [extracellular] => 3-Hydroxy-Octadecenoyl Carnitine [cytosol] Closed in the default model.

3197. Transport of 3-Hydroxy-Tetradecanoyl Carnitine
   3-Hydroxy-Tetradecanoyl Carnitine [extracellular] <=> 3-Hydroxy-Tetradecanoyl Carnitine [cytosol]

3198. Transport of 3-Hydroxy Tetradecenoyl-7-Carnitine
   3-Hydroxy Tetradecenoyl-7-Carnitine [extracellular] <=> 3-Hydroxy Tetradecenoyl-7-Carnitine [cytosol]

3199. Transport of 3-Hydroxy Trans7, 10-Hexadecadienoyl Carnitine
   3-Hydroxy Trans7,10-Hexadecadienoyl Carnitine [extracellular] <=> 3-Hydroxy Trans7,10-Hexadecadienoyl Carnitine [cytosol]

3200. Transport of 3-Hydroxy Trans5, 8Tetradecadienoyl Carnitine
   3-Hydroxy Trans5,8Tetradecadienoyl Carnitine [extracellular] <=> 3-Hydroxy Trans5,8Tetradecadienoyl Carnitine [cytosol]

3201. Transport of Decenoyl Carnitine
   Decenoyl Carnitine [extracellular] => Decenoyl Carnitine [cytosol] Closed in the default model.

3202. Transport of Decanoyl Carnitine
   Decanoyl Carnitine [extracellular] <=> Decanoyl Carnitine [cytosol]

3203. Transport of Sebacoyl Carnitine
   Sebacoyl Carnitine [extracellular] <=> Sebacoyl Carnitine [cytosol]

3204. Transport of Dodecanedioyl Carnitine
   Dodecanedioyl Carnitine [extracellular] <=> Dodecanedioyl Carnitine [cytosol]

3205. Transport of Hexadecanedioic Acid Mono-L-Carnitine Ester
   Hexadecanedioic Acid Mono-L-Carnitine Ester [extracellular] <=> Hexadecanedioic Acid Mono-L-Carnitine Ester [cytosol]

3206. Transport of Malonyl Carnitine
   Malonyl Carnitine [extracellular] => Malonyl Carnitine [cytosol] Closed in the default model.

3207. Transport of Succinyl Carnitine
   Succinyl Carnitine [extracellular] => Succinyl Carnitine [cytosol] Closed in the default model.

3208. Transport of Tiglyl Carnitine
   Tiglyl Carnitine [extracellular] <=> Tiglyl Carnitine [cytosol]

3209. Transport of Glutaryl Carnitine
   Glutaryl Carnitine [extracellular] <=> Glutaryl Carnitine [cytosol]

3210. Transport of Adipoyl Carnitine
   Adipoyl Carnitine [extracellular] <=> Adipoyl Carnitine [cytosol]

3211. Transport of Octenoyl Carnitine
   Octenoyl Carnitine [extracellular] => Octenoyl Carnitine [cytosol] Closed in the default model.

3212. Transport of Octanoyl Carnitine
   L-octanoylcarnitine [extracellular] <=> L-octanoylcarnitine [cytosol]

3213. Transport of Suberyl Carnitine
   Suberyl Carnitine [extracellular] <=> Suberyl Carnitine [cytosol]

3214. Transport of Lauroyl Carnitine
   Lauroyl Carnitine [extracellular] => Lauroyl Carnitine [cytosol] Closed in the default model.

3215. Transport of Dodecenoyl Carnitine
   Dodecenoyl Carnitine [extracellular] => Dodecenoyl Carnitine [cytosol] Closed in the default model.

3216. Transport of Decadienoyl Carnitine
   Decadienoyl Carnitine [extracellular] => Decadienoyl Carnitine [cytosol] Closed in the default model.

3217. Transport of Isovaleryl Carnitine
   Isovaleryl Carnitine [extracellular] <=> Isovaleryl Carnitine [cytosol]

3218. Transport of Tetradecadienoyl Carnitine
   Tetradecadienoyl Carnitine [extracellular] => Tetradecadienoyl Carnitine [cytosol] Closed in the default model.

3219. Transport of Tetradecenoyl Carnitine
   Tetradecenoyl Carnitine [extracellular] => Tetradecenoyl Carnitine [cytosol] Closed in the default model.

3220. Intracellular Transport for Benzoyl-Glycine
   hippurate [mitochondria] => hippurate [cytosol] Closed in the default model.

3221. Transport of Hippurate (Benzoylglycine), Extracellular
   hippurate [cytosol] <=> hippurate [extracellular]

3222. Transport of Phenylacetylglycine, Mitochondrial
   phenylacetylglycine [mitochondria] => phenylacetylglycine [cytosol] Closed in the default model.

3223. Transport of phenylacetylglycine
   phenylacetylglycine [cytosol] => phenylacetylglycine [extracellular]
   Evidence: PMID 19072164 Closed in the default model.

3224. Transport of Hexanoate (N-C6:0), Mitochondrial
   Hexanoate (N-C6:0) [mitochondria] => Hexanoate (N-C6:0) [cytosol] Closed in the default model.

3225. Transport of Hexanoate (N-C6:0), Extracellular
   Hexanoate (N-C6:0) [cytosol] => Hexanoate (N-C6:0) [extracellular] Closed in the default model.

3226. Transport of Hexanoate (N-C6:0), Peroxisome
   Hexanoate (N-C6:0) [peroxisome] => Hexanoate (N-C6:0) [cytosol] Closed in the default model.

3227. Intracellular Transport of Pacald
   phenylacetaldehyde [cytosol] => phenylacetaldehyde [mitochondria] Closed in the default model.

3228. Transport of Homocystine
   L-Homocystine [cytosol] <=> L-Homocystine [extracellular]

3229. 3-Methoxytyramine Secretion via Secretory Vesicle (ATP Driven)
   3 3-methoxytyramine [cytosol] + 2 ATP [cytosol] + 2 H2O [cytosol] => 2 ADP [cytosol] + 2 H+ [cytosol] + 2 Pi [cytosol] + 3 3-methoxytyramine [extracellular]
   Evidence: PMID 21749716 Closed in the default model.

3230. Homocysteine Transport, Extracellular
   homocysteine [extracellular] <=> homocysteine [cytosol]
   Evidence: PMID 21749716

3231. Proton Diffusion
   H+ [extracellular] => H+ [cytosol]
   Evidence: PMID 21749716 Closed in the default model.

3232. Thiamine Monophosphate Transport (Passive - Red Blood Cell)
   thiamin-P [extracellular] => thiamin-P [cytosol]
   Evidence: PMID 21749716 Closed in the default model.

3233. Core4 (Mucin O-Glycan) Export
   core 4 [Golgi apparatus] => core 4 [extracellular]
   Evidence: PMID 25901891 Closed in the default model.

3234. Core5 (Mucin O-Glycan) Export
   core 5 [Golgi apparatus] => core 5 [extracellular]
   Evidence: PMID 25901891 Closed in the default model.

3235. Core7 (Mucin O-Glycan) Export
   core 7 [Golgi apparatus] => core 7 [extracellular]
   Evidence: PMID 25901891 Closed in the default model.

3236. Core8 (Mucin O-Glycan) Export
   core 8 [Golgi apparatus] => core 8 [extracellular]
   Evidence: PMID 25901891 Closed in the default model.

3237. Dst_Antigen (Mucin O-Glycan) Export
   disialyl-T antigen [Golgi apparatus] => disialyl-T antigen [extracellular]
   Evidence: PMID 25901891

3238. De-Fuc Form of Pa6 (W/O Peptide Linkage) Transport, Lysosome to Extracellular
   de-Fuc form of PA6 (wo peptide linkage) [extracellular] => de-Fuc form of PA6 (wo peptide linkage) [cytosol]
   Evidence: PMID 25901891 Closed in the default model.

3239. Stn_Antigen (Mucin O-Glycan) Export
   sialyl-Tn antigen [Golgi apparatus] => sialyl-Tn antigen [extracellular]
   Evidence: PMID 25901891

3240. Transport of F1Alpha, Lysosomal, EC 6.2.1.2
   F1alpha [extracellular] <=> F1alpha [lysosome]

3241. Transport of F1Alpha, Golgi Apparatus
   F1alpha [extracellular] <=> F1alpha [Golgi apparatus]

3242. MAR08259
   F1alpha [Golgi apparatus] => F1alpha [lysosome] Closed in the default model.

3243. Transport of gncore  1, Golgi Apparatus
   glcnac-alpha-1,4-core 1 [Golgi apparatus] => glcnac-alpha-1,4-core 1 [cytosol] Closed in the default model.

3244. Extracellular Transport of gncore  1
   glcnac-alpha-1,4-core 1 [cytosol] => glcnac-alpha-1,4-core 1 [extracellular] Closed in the default model.

3245. Transport of 3-(4-Hydroxyphenyl)Lactate, Mitochondrial
   4-hydroxyphenyllactate [cytosol] + H+ [cytosol] => H+ [mitochondria] + 4-hydroxyphenyllactate [mitochondria] Closed in the default model.

3246. Transport of 3-Hydroxy-Isobutyrate, Mitochondrial
   3-hydroxyisobutyrate [mitochondria] => 3-hydroxyisobutyrate [cytosol]

3247. Transport of 3-Hydroxy-2-Methylpropanoate, Diffusion, EC 3.1.1.4
   3-hydroxyisobutyrate [cytosol] <=> 3-hydroxyisobutyrate [extracellular]

3248. Transport of 3-Hydroxypropionate, Mitochondrial
   hydracrylate [cytosol] <=> hydracrylate [mitochondria]

3249. Transport of N-Acetyl-L-Glutamate, Mitochondrial, EC 6.2.1.2
   N-acetyl-L-glutamate [cytosol] <=> N-acetyl-L-glutamate [mitochondria]

3250. Transport of L-Homoserine, Mitochondrial
   homoserine [mitochondria] => homoserine [cytosol] Closed in the default model.

3251. Transport of Phosphatidyl Glycerol Phosphate, Mitochondrial, EC 6.2.1.2
   PGP-CL pool [mitochondria] <=> PGP-CL pool [cytosol]

3252. Transport of O-Methylhippurate, Extracellular
   O-methylhippurate [cytosol] <=> O-methylhippurate [extracellular]
   Evidence: PMID 4436409

3253. Transport of Prostaglandin E2, Mitochondrial
   prostaglandin E2 [mitochondria] => prostaglandin E2 [cytosol] Closed in the default model.

3254. Transport of 5Alpha-Cholest-7-En-3Beta-Ol, Endoplasmatic Reticulum
   lathosterol [cytosol] <=> lathosterol [endoplasmic reticulum]

3255. Transport of Phosphatidylglycerol, Endoplasmatic Reticulum
   PG-CL pool [mitochondria] <=> PG-CL pool [cytosol]

3256. Phosphatidylglycerol Transport, EC 3.1.3.18
   PG-CL pool [extracellular] <=> PG-CL pool [cytosol]
   Evidence: PMID 2164460, 6290284

3257. Phosphatidylglycerol Transport by ABCa3
   ATP [cytosol] + H2O [cytosol] + PG-CL pool [cytosol] => ADP [cytosol] + H+ [cytosol] + Pi [cytosol] + PG-CL pool [extracellular]
   Genes: ABCA3 Closed in the default model.

3258. Transport of Phosphorylase-Limit Dextrin
   glycogenin G4G4 [cytosol] <=> glycogenin G4G4 [extracellular]

3259. Transport of 3Alpha, 7Alpha-Dihydroxy-5Beta-Cholestanate, Active Transport
   3alpha,7alpha-dihydroxy-5beta-cholestanate [cytosol] + ATP [cytosol] + H2O [cytosol] => ADP [cytosol] + H+ [cytosol] + Pi [cytosol] + 3alpha,7alpha-dihydroxy-5beta-cholestanate [extracellular]
   Genes: ABCB11 or ABCC3 or ABCC11
   Evidence: PMID 19498215 Closed in the default model.

3260. Transport of 3Alpha, 7Alpha-Dihydroxy-5Beta-Cholestanate, Sodium Symport
   3alpha,7alpha-dihydroxy-5beta-cholestanate [cytosol] + Na+ [cytosol] <=> Na+ [extracellular] + 3alpha,7alpha-dihydroxy-5beta-cholestanate [extracellular]
   Genes: SLC10A1
   Evidence: PMID 19498215

3261. Transport of 3Alpha, 7Alpha, 12Alpha-Trihydroxy-5Beta-Cholestanoate, Active Transport
   3alpha,7alpha,12alpha-trihydroxy-5beta-cholestanate [cytosol] + ATP [cytosol] + H2O [cytosol] => ADP [cytosol] + H+ [cytosol] + Pi [cytosol] + 3alpha,7alpha,12alpha-trihydroxy-5beta-cholestanate [extracellular]
   Genes: ABCB11 or ABCC3 or ABCC11
   Evidence: PMID 19498215 Closed in the default model.

3262. Transport of 3Alpha, 7Alpha, 12Alpha-Trihydroxy-5Beta-Cholestanoate, Sodium Symport
   3alpha,7alpha,12alpha-trihydroxy-5beta-cholestanate [cytosol] + Na+ [cytosol] <=> Na+ [extracellular] + 3alpha,7alpha,12alpha-trihydroxy-5beta-cholestanate [extracellular]
   Genes: SLC10A1
   Evidence: PMID 19498215

3263. Transport of 5Beta-Cholestane-3Alpha, 7Alpha, 26-Triol, Active Transport
   5beta-cholestane-3alpha,7alpha,26-triol [cytosol] + ATP [cytosol] + H2O [cytosol] => ADP [cytosol] + H+ [cytosol] + Pi [cytosol] + 5beta-cholestane-3alpha,7alpha,26-triol [extracellular]
   Genes: ABCB11 or ABCC3 or ABCC11
   Evidence: PMID 19498215 Closed in the default model.

3264. Transport of 5Beta-Cholestane-3Alpha, 7Alpha, 26-Triol, Sodium Symport
   5beta-cholestane-3alpha,7alpha,26-triol [cytosol] + Na+ [cytosol] => Na+ [extracellular] + 5beta-cholestane-3alpha,7alpha,26-triol [extracellular]
   Genes: SLC10A1
   Evidence: PMID 19498215 Closed in the default model.

3265. Transport of 7-Ketolithocholate, Active Transport
   ATP [cytosol] + H2O [cytosol] + 7-Ketolithocholate [cytosol] => ADP [cytosol] + H+ [cytosol] + Pi [cytosol] + 7-Ketolithocholate [extracellular]
   Genes: ABCB11 or ABCC3 or ABCC11
   Evidence: PMID 19498215 Closed in the default model.

3266. Transport of 7-Ketolithocholate, Sodium Symport
   Na+ [cytosol] + 7-Ketolithocholate [cytosol] => Na+ [extracellular] + 7-Ketolithocholate [extracellular]
   Genes: SLC10A1
   Evidence: PMID 19498215 Closed in the default model.

3267. Transport of Glycylleucine by the Apical Pept1 Amino Acid Transporters
   H+ [extracellular] + Glycylleucine [extracellular] => H+ [cytosol] + Glycylleucine [cytosol]
   Genes: SLC15A1
   Evidence: PMID 7858848, 14965252, 14977407, 10330047

3268. Transport of Phenylpyruvate via Proton Symport
   H+ [extracellular] + phenylpyruvate [extracellular] <=> H+ [cytosol] + phenylpyruvate [cytosol]
   Genes: SLC16A7 or SLC16A3 or SLC16A1
   Evidence: PMID 4418160

3269. Transport of Phenylpyruvate via Proton Symport, Mitochondrial
   H+ [mitochondria] + phenylpyruvate [mitochondria] <=> H+ [cytosol] + phenylpyruvate [cytosol]
   Genes: MPC1 and MPC2
   Evidence: PMID 22883228, 25748677

3270. Transport 3-Methoxy-4-Hydroxymandelate, Extracellular
   vanillylmandelate [cytosol] => vanillylmandelate [extracellular]
   Evidence: PMID 15317907

3271. Transport of Glyoxylate, Extracellular
   glyoxalate [cytosol] => glyoxalate [extracellular]
   Evidence: PMID 17055076, 23966945

3272. 2-Methylbutyrylglycine Transport, Mitochondrial
   2-methylbutyrylglycine [mitochondria] => 2-methylbutyrylglycine [cytosol] Closed in the default model.

3273. 3-Methyl-Crotonyl-Glycine Transport, Mitochondrial
   3-methylcrotonoylglycine [mitochondria] => 3-methylcrotonoylglycine [cytosol] Closed in the default model.

3274. Isovalerylglycine Transport, Mitochondrial
   isovalerylglycine [mitochondria] => isovalerylglycine [cytosol]

3275. Transport of N-Acetyl-Tyrosine into Cytosol
   N-Acetyl-Tyrosine [mitochondria] => N-Acetyl-Tyrosine [cytosol]
   Evidence: PMID 7705801, 2507878, 11005799 Closed in the default model.

3276. Secretion of N-Acetyl-Tyrosine
   N-Acetyl-Tyrosine [cytosol] => N-Acetyl-Tyrosine [extracellular]
   Evidence: PMID 7705801, 2507878, 11005799 Closed in the default model.

3277. Transport of Succinylacetone
   Succinylacetone [cytosol] => Succinylacetone [extracellular]

3278. Transport of Acetyl-Vanilalanine
   N-Acetylvanilalanine [mitochondria] => N-Acetylvanilalanine [cytosol] Closed in the default model.

3279. Secretion of Acetyl-Vanilalanine
   N-Acetylvanilalanine [cytosol] => N-Acetylvanilalanine [extracellular] Closed in the default model.

3280. Secretion of Vanil-Lactate
   Vanil-Lactate [cytosol] => Vanil-Lactate [extracellular] Closed in the default model.

3281. Transport of 2-Hydroxy-3-Methyl-Valerate
   2-Hydroxy-3-Methyl-Valerate [cytosol] => 2-Hydroxy-3-Methyl-Valerate [extracellular] Closed in the default model.

3282. Transport of 2-Hydroxy-Isovalerate
   2-Hydroxy-Isovalerate [cytosol] <=> 2-Hydroxy-Isovalerate [extracellular]

3283. Transport of 2-Methyl-3-Hydroxy-Butyrate, Mitochondrial
   2-Methyl-3-Hydroxy-Butyrate [mitochondria] => 2-Methyl-3-Hydroxy-Butyrate [cytosol] Closed in the default model.

3284. Transport of 2-Methyl-3-Hydroxy-Butyrate, Extracellular
   2-Methyl-3-Hydroxy-Butyrate [cytosol] => 2-Methyl-3-Hydroxy-Butyrate [extracellular] Closed in the default model.

3285. Transport of 2-Methyl-3-Oxo-Valerate, Mitochondrial
   2-Methyl-3-Oxo-Valerate [mitochondria] => 2-Methyl-3-Oxo-Valerate [cytosol]

3286. Transport of 2-Methyl-3-Hydroxy-Valerate
   2-Methyl-3-Hydroxy-Valerate [cytosol] => 2-Methyl-3-Hydroxy-Valerate [extracellular]

3287. Transport of 3-Hydroxy-3-Methyl-Glutarate
   3-Hydroxy-3-Methyl-Glutarate [cytosol] => 3-Hydroxy-3-Methyl-Glutarate [extracellular]

3288. Transport of 3-Methyl-Glutaconate, Mitochondrial
   3-Methyl-Glutaconate [mitochondria] => 3-Methyl-Glutaconate [cytosol] Closed in the default model.

3289. Transport of 3-Methyl-Glutaconate, Extracellular
   3-Methyl-Glutaconate [cytosol] => 3-Methyl-Glutaconate [extracellular] Closed in the default model.

3290. Transport of 3-Methyl-Glutarate
   3-Methyl-Glutarate [cytosol] => 3-Methyl-Glutarate [extracellular] Closed in the default model.

3291. Transport of Propionyl-Glycine, Mitochondrial
   Propionyl-Glycine [mitochondria] => Propionyl-Glycine [cytosol] Closed in the default model.

3292. Transport of Propionyl-Glycine, Extracellular
   Propionyl-Glycine [cytosol] => Propionyl-Glycine [extracellular] Closed in the default model.

3293. Transport of Mevalonate-Lactone
   Mevalonate-Lactone [cytosol] => Mevalonate-Lactone [extracellular]
   Evidence: PMID 11522061 Closed in the default model.

3294. Transport of Tiglylglycine, Mitochondrial
   Tiglyl Glycine [mitochondria] => Tiglyl Glycine [cytosol] Closed in the default model.

3295. Transport of Tiglylglycine, Extracellular
   Tiglyl Glycine [cytosol] => Tiglyl Glycine [extracellular] Closed in the default model.

3296. Transport of 3-Hydroxy-Glutarate, Mitochondrial
   3-Hydroxy-Glutarate [mitochondria] => 3-Hydroxy-Glutarate [cytosol]
   Evidence: PMID 16573641, 18348873, 16111821

3297. Transport of 3-Hydroxy-Glutarate, Extracellular
   3-Hydroxy-Glutarate [cytosol] => 3-Hydroxy-Glutarate [extracellular]
   Evidence: PMID 16573641, 18348873, 16111821 Closed in the default model.

3298. Transport of Glutaconate, Mitochondrial
   Glutaconate [mitochondria] => Glutaconate [cytosol]
   Evidence: PMID 15922108 Closed in the default model.

3299. Transport of Glutaconate, Extracellular
   Glutaconate [cytosol] => Glutaconate [extracellular]
   Evidence: PMID 15922108 Closed in the default model.

3300. Transport of 3-Hydroxy-Isovalerate, Mitochondrial
   3-Hydroxyisovaleric Acid [mitochondria] => 3-Hydroxyisovaleric Acid [cytosol]
   Evidence: PMID 4684367, 7116632 Closed in the default model.

3301. Transport of 3-Hydroxy-Isovalerate, Extracellular
   3-Hydroxyisovaleric Acid [cytosol] => 3-Hydroxyisovaleric Acid [extracellular]
   Evidence: PMID 4684367, 7116632 Closed in the default model.

3302. Transport of 3-Hydroxy-Adipate, Peroxisomal
   3-Hydroxy-Adipate [peroxisome] => 3-Hydroxy-Adipate [cytosol]
   Evidence: PMID 2739576

3303. Transport of 3-Hydroxy-Adipate, Extracellular
   3-Hydroxy-Adipate [cytosol] => 3-Hydroxy-Adipate [extracellular]
   Evidence: PMID 2739576

3304. Transportof 3-Hydroxy-Sebacic Acid, Peroxisomal
   3-Hydroxy-Sebacic Acid [peroxisome] => 3-Hydroxy-Sebacic Acid [cytosol]
   Evidence: PMID 8295400, 14708889, 1444166

3305. Transport of 3-Hydroxy-Sebacic Acid, Extracellular, EC 2.3.1.1
   3-Hydroxy-Sebacic Acid [cytosol] => 3-Hydroxy-Sebacic Acid [extracellular]
   Evidence: PMID 8295400, 14708889, 1444166

3306. Transport of 3-Hydoxy-Suberic Acid, Peroxisomal
   3-Hydoxy-Suberic Acid [peroxisome] => 3-Hydoxy-Suberic Acid [cytosol]
   Evidence: PMID 2001377

3307. Transport of 3-Hydoxy-Suberic Acid, Extracellular
   3-Hydoxy-Suberic Acid [cytosol] => 3-Hydoxy-Suberic Acid [extracellular]
   Evidence: PMID 2001377

3308. Transport of 5-Hydroxy-Hexanoate, Extracellular, EC 2.6.1.2
   5-Hydroxyhexanoic Acid [cytosol] => 5-Hydroxyhexanoic Acid [extracellular]
   Evidence: PMID 8371066 Closed in the default model.

3309. Transport of 7-Hydroxy-Octanoate, Extracellular
   7-Hydroxy-Octanoate [cytosol] => 7-Hydroxy-Octanoate [extracellular]
   Evidence: PMID 8799296, 2094705 Closed in the default model.

3310. Transport of Ethylmalonic Acid
   Ethylmalonic Acid [cytosol] => Ethylmalonic Acid [extracellular]
   Evidence: PMID 500826, 8283379, 22133302, 8725270 Closed in the default model.

3311. Transport of Hexanoyl-Glycine
   Hexanoyl-Glycine [cytosol] => Hexanoyl-Glycine [extracellular]
   Evidence: PMID 500826, 8283379, 22133302, 8725270 Closed in the default model.

3312. Transport of Methyl-Succinate
   Methyl-Succinate [cytosol] => Methyl-Succinate [extracellular]
   Evidence: PMID 8799296, 2094705 Closed in the default model.

3313. Transport of Suberyl-Glycine
   Suberyl-Glycine [cytosol] => Suberyl-Glycine [extracellular]
   Evidence: PMID 2775902, 947635 Closed in the default model.

3314. Transport of 4-Hydroxy-Butyrate, Mitochondrial
   4-Hydroxy-Butyrate [mitochondria] => 4-Hydroxy-Butyrate [cytosol]
   Evidence: PMID 9553943, 3126356

3315. Transport of 4-Hydroxy-Butyrate, Extracellular
   4-Hydroxy-Butyrate [cytosol] => 4-Hydroxy-Butyrate [extracellular]
   Evidence: PMID 9553943, 3126356

3316. 1-Alkyl 2-Acylglycerol 3-Phosphocholine Transport, EC 3.6.3.44, 3.6.3.1
   1-alkyl-2-lysoglycerol-3-phosphocholine [cytosol] + ATP [cytosol] + H2O [cytosol] => 1-alkyl-2-lysoglycerol-3-phosphocholine [extracellular] + ADP [cytosol] + H+ [cytosol] + Pi [cytosol]
   Genes: ABCB4 or ATP8B1 or ATP8B2 or ABCA1 or ATP10A
   Evidence: PMID 9070263, 11355874, 25947375 Closed in the default model.

3317. Transport of 1-Alkyl 2-Acteylglycerol 3-Phosphocholine, EC 3.6.3.44, 3.6.3.1
   2-acetyl-1-alkyl-sn-glycero-3-phosphocholine [cytosol] + ATP [cytosol] + H2O [cytosol] => 2-acetyl-1-alkyl-sn-glycero-3-phosphocholine [extracellular] + ADP [cytosol] + H+ [cytosol] + Pi [cytosol]
   Genes: ABCB4 or ATP8B1 or ATP8B2 or ABCA1 or ATP10A
   Evidence: PMID 9070263, 11355874, 25947375 Closed in the default model.

3318. Transport of Sphingomyeline
   SM pool [cytosol] => SM pool [extracellular]

3319. Extracellular Transport of Digalactosylceramidesulfate, Active Transport, EC 3.6.3.44
   ATP [cytosol] + digalactosylceramidesulfate [cytosol] + H2O [cytosol] => ADP [cytosol] + digalactosylceramidesulfate [extracellular] + H+ [cytosol] + Pi [cytosol]
   Genes: ABCB1 or ABCC1

3320. Extracellular Transport of Sphingomyeline, Active Transport, EC 3.6.3.44
   ATP [cytosol] + H2O [cytosol] + SM pool [cytosol] => ADP [cytosol] + H+ [cytosol] + Pi [cytosol] + SM pool [extracellular]
   Genes: ABCB1 or ABCC1

3321. Transport of 2-Hydroxy-Glutarate, Extracellular
   2-Hydroxy-Glutarate [cytosol] => 2-Hydroxy-Glutarate [extracellular]
   Evidence: PMID 16573641 Closed in the default model.

3322. Transport of Glutarate, Extracellular
   Glutarate [cytosol] => Glutarate [extracellular] Closed in the default model.

3323. Transport of 7Z, 10Z-Hexadecadienoic Acid into Cytosol
   7Z,10Z-Hexadecadienoic Acid [mitochondria] + H+ [inner mitochondria] => H+ [mitochondria] + 7Z,10Z-Hexadecadienoic Acid [cytosol]
   Genes: UCP1
   Evidence: PMID 20388489, 18628202, 11446442, 10428973

3324. Transport of 7Z, 10Z-Hexadecadienoic Acid into Extracellular Space
   ATP [cytosol] + H2O [cytosol] + 7Z,10Z-Hexadecadienoic Acid [cytosol] => ADP [cytosol] + H+ [cytosol] + Pi [cytosol] + 7Z,10Z-Hexadecadienoic Acid [extracellular]
   Evidence: PMID 24653705, 9831619, 5555776, 23104810

3325. Transport of 7, 10, 13-Hexadecatrienoic Acid into Cytosol
   (Z,Z,Z)-7,10,13-Hexadecatrienoic Acid [mitochondria] + H+ [inner mitochondria] => H+ [mitochondria] + (Z,Z,Z)-7,10,13-Hexadecatrienoic Acid [cytosol]
   Genes: UCP1
   Evidence: PMID 20388489, 18628202, 11446442, 10428973

3326. Transport of 7, 10, 13-Hexadecatrienoic Acid into Extracellular Space
   ATP [cytosol] + H2O [cytosol] + (Z,Z,Z)-7,10,13-Hexadecatrienoic Acid [cytosol] => ADP [cytosol] + H+ [cytosol] + Pi [cytosol] + (Z,Z,Z)-7,10,13-Hexadecatrienoic Acid [extracellular]
   Evidence: PMID 24653705, 9831619, 5555776, 23104810

3327. Transport of Trans-Delta-2-Heptadecanoic Acid, Mitochondrial
   Trans-Delta-2-Heptadecanoic Acid [mitochondria] + H+ [inner mitochondria] => H+ [mitochondria] + Trans-Delta-2-Heptadecanoic Acid [cytosol]
   Genes: UCP1
   Evidence: PMID 20388489, 18628202, 11446442, 10428973

3328. Transport of Trans-Delta-2-Heptadecanoic Acid, Extracellular
   ATP [cytosol] + H2O [cytosol] + Trans-Delta-2-Heptadecanoic Acid [cytosol] => ADP [cytosol] + H+ [cytosol] + Pi [cytosol] + Trans-Delta-2-Heptadecanoic Acid [extracellular]
   Evidence: PMID 24653705, 9831619, 5555776, 23104810

3329. Transport of Trans, Cis, Cis-2, 11, 14-Eicosatrienoic Acid
   ATP [cytosol] + H2O [cytosol] + Trans,Cis,Cis-2,11,14-Eicosatrienoic Acid [cytosol] => ADP [cytosol] + H+ [cytosol] + Pi [cytosol] + Trans,Cis,Cis-2,11,14-Eicosatrienoic Acid [extracellular] Closed in the default model.

3330. Transport of 5, 8, 11, 14, 17-Eicosapentenoic Acid, Mitochondrial
   5,8,11,14,17-Eicosapentenoic Acid [mitochondria] + H+ [inner mitochondria] => H+ [mitochondria] + 5,8,11,14,17-Eicosapentenoic Acid [cytosol]
   Genes: UCP1
   Evidence: PMID 20388489, 18628202, 11446442, 10428973

3331. Transport of 5, 8, 11, 14, 17-Eicosapentenoic Acid, Extracellular Space
   ATP [cytosol] + H2O [cytosol] + 5,8,11,14,17-Eicosapentenoic Acid [cytosol] => ADP [cytosol] + H+ [cytosol] + Pi [cytosol] + 5,8,11,14,17-Eicosapentenoic Acid [extracellular]
   Evidence: PMID 24653705, 9831619, 5555776, 23104810

3332. Transport of Androst-4-Ene-3, 17-Dione, Extracellular
   4-androstene-3,17-dione [cytosol] + ATP [cytosol] + H2O [cytosol] => ADP [cytosol] + H+ [cytosol] + Pi [cytosol] + 4-androstene-3,17-dione [extracellular]
   Genes: ABCB1
   Evidence: PMID 15290871

3333. Transport of 5Alpha-Androstane-3Alpha, 17Beta-Diol, Extracellular
   5alpha-androstane-3alpha,17beta-diol [cytosol] + ATP [cytosol] + H2O [cytosol] => ADP [cytosol] + H+ [cytosol] + Pi [cytosol] + 5alpha-androstane-3alpha,17beta-diol [extracellular]
   Genes: ABCB1
   Evidence: PMID 15290871

3334. Transport of 2-Hydroxyestradiol-17Beta, Extracellular
   2-hydroxyestradiol-17beta [cytosol] + ATP [cytosol] + H2O [cytosol] => ADP [cytosol] + H+ [cytosol] + Pi [cytosol] + 2-hydroxyestradiol-17beta [extracellular]
   Genes: ABCB1
   Evidence: PMID 15290871

3335. Transport of 2-Methoxyestrone, Extracellular
   2-methoxyestrone [cytosol] + ATP [cytosol] + H2O [cytosol] => ADP [cytosol] + H+ [cytosol] + Pi [cytosol] + 2-methoxyestrone [extracellular]
   Genes: ABCB1
   Evidence: PMID 15290871

3336. Transport of 2-Methoxyestradiol-17Beta, Extracellular
   2-methoxyestradiol-17beta [cytosol] + ATP [cytosol] + H2O [cytosol] => ADP [cytosol] + H+ [cytosol] + Pi [cytosol] + 2-methoxyestradiol-17beta [extracellular]
   Genes: ABCB1
   Evidence: PMID 15290871

3337. Transport of 21-Hydroxyallopregnanolone, Extracellular
   21-hydroxyallopregnanolone [cytosol] + ATP [cytosol] + H2O [cytosol] => ADP [cytosol] + H+ [cytosol] + Pi [cytosol] + 21-hydroxyallopregnanolone [extracellular]
   Genes: ABCB1
   Evidence: PMID 15290871

3338. Transport of 11-Deoxycortisol, Extracellular
   11-deoxycortisol [cytosol] + ATP [cytosol] + H2O [cytosol] => ADP [cytosol] + H+ [cytosol] + Pi [cytosol] + 11-deoxycortisol [extracellular]
   Genes: ABCB1
   Evidence: PMID 15290871

3339. Transport of 11-Deoxycorticosterone, Extracellular
   11-deoxycorticosterone [cytosol] + ATP [cytosol] + H2O [cytosol] => ADP [cytosol] + H+ [cytosol] + Pi [cytosol] + 11-deoxycorticosterone [extracellular]
   Genes: ABCB1
   Evidence: PMID 15290871

3340. Transport of Pregnenolone, Extracellular
   ATP [cytosol] + H2O [cytosol] + pregnenolone [cytosol] => ADP [cytosol] + H+ [cytosol] + Pi [cytosol] + pregnenolone [extracellular]
   Genes: ABCB1
   Evidence: PMID 15290871

3341. Transport of Allopregnanolone, Extracellular
   allopregnanolone [cytosol] + ATP [cytosol] + H2O [cytosol] => ADP [cytosol] + H+ [cytosol] + Pi [cytosol] + allopregnanolone [extracellular]
   Genes: ABCB1
   Evidence: PMID 15290871

3342. Transport of 17Alpha-Hydroxyprogesterone, Extracellular
   17alpha-hydroxyprogesterone [cytosol] + ATP [cytosol] + H2O [cytosol] => ADP [cytosol] + H+ [cytosol] + Pi [cytosol] + 17alpha-hydroxyprogesterone [extracellular]
   Genes: ABCB1
   Evidence: PMID 15290871

3343. Transport of 17Alpha-Hydroxypregnenolone, Extracellular
   17alpha-hydroxypregnenolone [cytosol] + ATP [cytosol] + H2O [cytosol] => ADP [cytosol] + H+ [cytosol] + Pi [cytosol] + 17alpha-hydroxypregnenolone [extracellular]
   Genes: ABCB1
   Evidence: PMID 15290871

3344. Transport of 5Alpha-Pregnane-3, 20-Dione, Extracellular
   5alpha-pregnane-3,20-dione [cytosol] + ATP [cytosol] + H2O [cytosol] => ADP [cytosol] + H+ [cytosol] + Pi [cytosol] + 5alpha-pregnane-3,20-dione [extracellular]
   Genes: ABCB1
   Evidence: PMID 15290871

3345. Transport of Pregnenolone Sulfate, Extracellular
   ATP [cytosol] + H2O [cytosol] + pregnenolone sulfate [cytosol] => ADP [cytosol] + H+ [cytosol] + Pi [cytosol] + pregnenolone sulfate [extracellular]
   Genes: ABCB1
   Evidence: PMID 15290871

3346. Transport of 17Alpha-Hydroxypregnenolone Sulfate, Extracellular
   17alpha-hydroxypregnenolone sulfate [cytosol] + ATP [cytosol] + H2O [cytosol] => ADP [cytosol] + H+ [cytosol] + Pi [cytosol] + 17alpha-hydroxypregnenolone sulfate [extracellular]
   Genes: ABCB1
   Evidence: PMID 15290871

3347. Transport (ATP-Dependent) into Extracellular Space, EC 3.6.3.44
   4-hydroxy-2-nonenal [cytosol] + ATP [cytosol] + H2O [cytosol] => ADP [cytosol] + H+ [cytosol] + Pi [cytosol] + 4-hydroxy-2-nonenal [extracellular]
   Genes: ABCC1
   Evidence: PMID 17121932

3348. Transport by Glut-5 Transporter into Extracellular Space
   D-glucarate [extracellular] <=> D-glucarate [cytosol]
   Genes: SLC2A5
   Evidence: PMID 23084044

3349. 2-Hydroxyphenylacetate Proton Symport, Cytosol, EC 3.6.3.44
   2-hydroxyphenylacetate [cytosol] + H+ [cytosol] <=> H+ [extracellular] + 2-hydroxyphenylacetate [extracellular]
   Genes: SLC16A1
   Evidence: PMID 15686408

3350. N (8)-Acetylspermidinium Transport, Cytosol
   N8-acetylspermidine [cytosol] <=> N8-acetylspermidine [extracellular]
   Genes: SLC22A1
   Evidence: PMID 23851697

3351. Facilitated Diffusion Through Uniport Oct2 into Extracellular Space
   N-methylsalsolinol [cytosol] => N-methylsalsolinol [extracellular]
   Genes: SLC22A2
   Evidence: PMID 17460754 Closed in the default model.

3352. Transport by Pmat Transporter into Extracellular Space, EC 3.6.3.44
   H+ [cytosol] + N-methylsalsolinol [cytosol] <=> H+ [extracellular] + N-methylsalsolinol [extracellular]
   Genes: SLC29A4
   Evidence: PMID 26376205

3353. Facilitated Diffusion Through Uniport Oct2 into Extracellular Space, EC 3.6.3.44
   salsolinol [cytosol] <=> salsolinol [extracellular]
   Genes: SLC22A2
   Evidence: PMID 17460754

3354. Transport by Monocarboxylate Transporter-2 into Extracellular Space
   H+ [extracellular] + 2-oxobutyrate [extracellular] <=> 2-oxobutyrate [cytosol] + H+ [cytosol]
   Genes: SLC16A7
   Evidence: PMID 9786900, 17502341

3355. MAR05348
   2-oxobutyrate [cytosol] + H+ [cytosol] => 2-oxobutyrate [mitochondria] + H+ [mitochondria]
   Genes: SLC16A8 or SLC16A6 or SLC16A7 or SLC16A3 or SLC16A1 or SLC16A4 or SLC16A5
   Evidence: PMID 12107270, 12739169, 12829793, 17245649, 18375207, 8476015, 8557697, 9786900 Closed in the default model.

3356. MAR05349
   2-oxobutyrate [mitochondria] + H+ [inner mitochondria] => 2-oxobutyrate [cytosol] + H+ [mitochondria]
   Genes: SLC16A8 or SLC16A6 or SLC16A7 or SLC16A3 or SLC16A1 or SLC16A4 or SLC16A5
   Evidence: PMID 17603022, 6240978, 7876265 Closed in the default model.